heterolactic fermentation in an organism or community that the file does not name
Subsystem of DP (cumbof/muODE), a genome-scale metabolic model of an organism or community that the file does not name. It holds 42 reactions and 12 genes.

1. 2-phospho-D-glycerate hydro-lyase (phosphoenolpyruvate-forming) (rxn00459_c0), EC 4.2.1.11
   2-Phospho-D-glycerate ⇌ H2O + Phosphoenolpyruvate  (cytosol)
   Genes: DS996359_1_323

2. ATP:pyruvate 2-O-phosphotransferase (rxn00148_c0), EC 2.7.1.40
   H+ + ADP + Phosphoenolpyruvate → Pyruvate + ATP  (cytosol)
   Genes: DS996351_1_279

3. (S)-Lactate:NAD+ oxidoreductase (rxn00499_c0), EC 1.1.1.27
   NAD + L-Lactate ⇌ H+ + Pyruvate + NADH  (cytosol)
   Genes: DS996359_1_550

4. GTP:pyruvate 2-O-phosphotransferase (rxn00304_c0), EC 2.7.1.40
   H+ + Phosphoenolpyruvate + GDP → Pyruvate + GTP  (cytosol)
   Genes: DS996351_1_279

5. CTP:pyruvate 2-O-phosphotransferase (rxn00411_c0), EC 2.7.1.40
   H+ + Phosphoenolpyruvate + CDP → Pyruvate + CTP  (cytosol)
   Genes: DS996351_1_279

6. UTP:pyruvate 2-O-phosphotransferase (rxn00460_c0), EC 2.7.1.40
   H+ + UDP + Phosphoenolpyruvate → Pyruvate + UTP  (cytosol)
   Genes: DS996351_1_279

7. ITP:pyruvate 2-O-phosphotransferase (rxn00517_c0), EC 2.7.1.40
   H+ + Phosphoenolpyruvate + IDP → Pyruvate + ITP  (cytosol)
   Genes: DS996351_1_279

8. dATP:pyruvate 2-O-phosphotransferase (rxn00840_c0), EC 2.7.1.40
   H+ + Phosphoenolpyruvate + dADP → Pyruvate + dATP  (cytosol)
   Genes: DS996351_1_279

9. dGTP:pyruvate 2-O-phosphotransferase (rxn01354_c0), EC 2.7.1.40
   H+ + Phosphoenolpyruvate + dGDP → Pyruvate + dGTP  (cytosol)
   Genes: DS996351_1_279

10. NTP:pyruvate O2-phosphotransferase (rxn01667_c0), EC 2.7.1.40
   H+ + Phosphoenolpyruvate + NDP → Pyruvate + NTP  (cytosol)
   Genes: DS996351_1_279

11. Ethanol:NAD+ oxidoreductase (rxn00543_c0), EC 1.1.1.1
   NAD + Ethanol ⇌ H+ + NADH + Acetaldehyde  (cytosol)
   Genes: DS996351_1_265 or DS996356_1_89

12. acetaldehyde:NAD+ oxidoreductase (CoA-acetylating) (rxn00171_c0), EC 1.2.1.10
   NAD + CoA + Acetaldehyde ⇌ H+ + NADH + Acetyl-CoA  (cytosol)

13. acetyl-CoA:phosphate acetyltransferase (rxn00173_c0), EC 2.3.1.8
   Phosphate + Acetyl-CoA ⇌ CoA + Acetylphosphate  (cytosol)
   Genes: DS996359_1_375

14. D-glucose-6-phosphate aldose-ketose-isomerase (rxn00558_c0), EC 5.3.1.9
   D-glucose-6-phosphate ⇌ D-fructose-6-phosphate  (cytosol)
   Genes: DS996361_1_34

15. beta-D-Glucose 6-phosphate ketol-isomerase (rxn02380_c0), EC 5.3.1.9
   beta-D-Glucose 6-phosphate ⇌ D-fructose-6-phosphate  (cytosol)
   Genes: DS996361_1_34

16. Glycerol:NAD+ oxidoreductase (rxn00763_c0), EC 1.1.1.21
   NAD + Glycerol ⇌ H+ + NADH + D-Glyceraldehyde  (cytosol)
   Genes: DS996351_1_265 or DS996356_1_89 or DS996359_1_473

17. D-Glyceraldehyde-3-phosphate:NAD+ oxidoreductase(phosphorylating) (rxn00781_c0), EC 1.2.1.12
   Phosphate + NAD + Glyceraldehyde3-phosphate ⇌ H+ + NADH + 1,3-Bisphospho-D-glycerate  (cytosol)
   Genes: DS996359_1_314 or DS996359_1_86

18. ATP:3-phospho-D-glycerate 1-phosphotransferase (rxn01100_c0), EC 2.7.2.3
   ATP + 3-Phosphoglycerate ⇌ ADP + 1,3-Bisphospho-D-glycerate  (cytosol)
   Genes: DS996359_1_609

19. 3-phospho-D-glycerate 1,2-phosphomutase (rxn01216_c0), EC 5.4.2.11
   H+ + 1,3-Bisphospho-D-glycerate → DPG  (cytosol)

20. 2,3-bisphospho-D-glycerate 2-phosphohydrolase (rxn01104_c0), EC 5.4.2.11
   H2O + DPG → Phosphate + 2 H+ + 3-Phosphoglycerate  (cytosol)

21. 2-Phospho-D-glycerate 2,3-phosphomutase (rxn01106_c0), EC 5.4.2.12
   2-Phospho-D-glycerate ⇌ 3-Phosphoglycerate  (cytosol)
   Genes: DS996351_1_56

22. butanal:NAD+ oxidoreductase (CoA-acylating) (rxn00869_c0), EC 1.2.1.10
   NAD + CoA + Butanal ⇌ H+ + NADH + Butyryl-CoA  (cytosol)

23. Retinol:NAD+ oxidoreductase (rxn01530_c0), EC 1.1.1.1
   NAD + Retinol ⇌ H+ + NADH + Retinal  (cytosol)
   Genes: DS996351_1_265 or DS996356_1_89

24. (R)-Mevalonate:NAD+ oxidoreductase (rxn01608_c0), EC 1.1.1.1
   NADH + Mevaldate → NAD + Mevalonic acid  (cytosol)
   Genes: DS996351_1_265 or DS996356_1_89

25. Propane-1,3-diol:NAD+ 1-oxidoreductase (rxn01710_c0), EC 1.1.1.1
   H+ + NADH + Propanal ⇌ NAD + Optal  (cytosol)
   Genes: DS996351_1_265 or DS996356_1_89

26. Phenylethylalcohol:NAD+ oxidoreductase (rxn01902_c0), EC 1.1.1.1
   NAD + 2-phenylethanol ⇌ H+ + NADH + alpha-Tolualdehyde  (cytosol)
   Genes: DS996351_1_265 or DS996356_1_89

27. alpha-D-Glucose 6-phosphate ketol-isomerase (rxn01977_c0), EC 5.3.1.9
   D-glucose-6-phosphate ⇌ beta-D-Glucose 6-phosphate  (cytosol)
   Genes: DS996361_1_34

28. 3-Mercaptolactate:NAD+ oxidoreductase (rxn02228_c0), EC 1.1.1.27
   NAD + 3-Mercaptolactate ⇌ H+ + NADH + Mercaptopyruvate  (cytosol)
   Genes: DS996359_1_550

29. 3-Phospho-D-erythronate hydro-lyase (rxn02936_c0), EC 4.2.1.11
   3-Phospho-D-erythronate ⇌ H2O + Phosphoenol-4-deoxy-3-tetrulosonate  (cytosol)
   Genes: DS996359_1_323

30. 4-Hydroxyphenylethanol:NAD+ oxidoreductase (rxn02996_c0), EC 1.1.1.1
   NAD + Tyrosol ⇌ H+ + NADH + 4-Hydroxyphenylacetaldehyde  (cytosol)
   Genes: DS996351_1_265 or DS996356_1_89

31. rxn03282 (rxn03282_c0), EC 1.1.1.1
   NAD + 5beta-Cholestane-3alpha,7alpha,26-triol ⇌ H+ + NADH + 3alpha,7alpha-Dihydroxy-5beta-cholestan-26-al  (cytosol)
   Genes: DS996351_1_265 or DS996356_1_89

32. 3,4-Dihydroxyphenylethyleneglycol:NAD+ oxidoreductase (rxn03333_c0), EC 1.1.1.1
   NAD + 3,4-Dihydroxyphenylethyleneglycol ⇌ H+ + NADH + 3,4-Dihydroxymandelaldehyde  (cytosol)
   Genes: DS996351_1_265 or DS996356_1_89

33. 3-Methylbutanol:NAD(P) oxidoreductase (rxn03955_c0), EC 1.1.1.1
   NAD + Isoamyl alcohol ⇌ H+ + NADH + 3-Methylbutanal  (cytosol)
   Genes: DS996351_1_265 or DS996356_1_89

34. 1-hydroxymethylnaphthalene:NAD+ oxidoreductase (rxn04726_c0), EC 1.1.1.1
   NAD + 1-Naphthalenemethanol ⇌ H+ + NADH + 1-Naphthaldehyde  (cytosol)
   Genes: DS996351_1_265 or DS996356_1_89

35. (2-naphthyl)methanol:NAD+ oxidoreductase (rxn04736_c0), EC 1.1.1.1
   NAD + (2-Naphthyl)methanol ⇌ H+ + NADH + 2-Naphthaldehyde  (cytosol)
   Genes: DS996351_1_265 or DS996356_1_89

36. Trichloroethanol:NAD+ oxidoreductase (rxn04908_c0), EC 1.1.1.1
   H+ + NADH + Chloral hydrate → H2O + NAD + Trichloroethanol  (cytosol)
   Genes: DS996351_1_265 or DS996356_1_89

37. alcophosphamide:NAD+ oxidoreductase (rxn11809_c0), EC 1.1.1.1
   H+ + NADH + Aldophosphamide ⇌ NAD + Alcophosphamide  (cytosol)
   Genes: DS996351_1_265 or DS996356_1_89

38. 2-phenyl-1,3-propanediol monocarbamate:NAD+ oxidoreductase (rxn11834_c0), EC 1.1.1.1
   NAD + 2-Phenyl-1,3-propanediol monocarbamate ⇌ H+ + NADH + 3-Carbamoyl-2-phenylpropionaldehyde  (cytosol)
   Genes: DS996351_1_265 or DS996356_1_89

39. 4-hydroxy-5-phenyltetrahydro-1,3-oxazin-2-one:NAD+ oxidoreductase (rxn11838_c0), EC 1.1.1.1
   NAD + 4-Hydroxy-5-phenyltetrahydro-1,3-oxazin-2-one ⇌ H+ + NADH + 5-Phenyl-1,3-oxazinane-2,4-dione  (cytosol)
   Genes: DS996351_1_265 or DS996356_1_89

40. trans-3-Chloro-2-propene-1-ol:NAD+ oxidoreductase (rxn14054_c0), EC 1.1.1.1
   NAD + trans-3-Chloro-2-propene-1-ol ⇌ H+ + NADH + 3-Chloroallyl aldehyde  (cytosol)
   Genes: DS996351_1_265 or DS996356_1_89

41. cis-3-Chloro-2-propene-1-ol:NAD+ oxidoreductase (rxn14089_c0), EC 1.1.1.1
   NAD + cis-3-Chloro-2-propene-1-ol ⇌ H+ + NADH + cis-3-Chloroallyl aldehyde  (cytosol)
   Genes: DS996351_1_265 or DS996356_1_89

42. alpha-D-Glucose 6-phosphate ketol-isomerase (rxn15364_c0), EC 5.3.1.9
   6-O-phosphonato-alpha-D-glucopyranose ⇌ 6-O-phosphonato-beta-D-fructofuranose  (cytosol)
   Genes: DS996361_1_34